A KEGG organism pathway
Organism: Ostrinia nubilalis (European corn borer) (Eukaryotes > Animals > Insects > Lepidoptera)
The steps and any description are KEGG's general ones. This genome's genes are matched to them by orthology.

Reaction sequence 1:
1. ADP => dADP. dADP + Thioredoxin disulfide + H2O <=> Thioredoxin + ADP (R02017, EC 1.17.4.1). Catalysed by ribonucleoside-diphosphate reductase subunit M1: RnrL (135072511); ribonucleoside-diphosphate reductase subunit M2: RnrS (135078273).
2. dADP <=> dATP. ATP + dADP <=> ADP + dATP (R01137, EC 2.7.4.6). Catalysed by nucleoside-diphosphate kinase: nmdyn-D7 (135072446), 135072588, awd (135080869).
3. New starting compound: GDP => dGDP. dGDP + Thioredoxin disulfide + H2O <=> GDP + Thioredoxin (R02019, EC 1.17.4.1). Catalysed by ribonucleoside-diphosphate reductase subunit M1: RnrL; ribonucleoside-diphosphate reductase subunit M2: RnrS.
4. dGDP <=> dGTP. ATP + dGDP <=> ADP + dGTP (R01857, EC 2.7.4.6). Catalysed by nucleoside-diphosphate kinase: nmdyn-D7, 135072588, awd.
5. New starting compound: CDP => dCDP. dCDP + Thioredoxin disulfide + H2O <=> Thioredoxin + CDP (R02024, EC 1.17.4.1). Catalysed by ribonucleoside-diphosphate reductase subunit M1: RnrL; ribonucleoside-diphosphate reductase subunit M2: RnrS.
6. dCDP <=> dCTP. ATP + dCDP <=> ADP + dCTP (R02326, EC 2.7.4.6). Catalysed by nucleoside-diphosphate kinase: nmdyn-D7, 135072588, awd.
7. New starting compound: UDP <=> dUDP. dUDP + Thioredoxin disulfide + H2O <=> Thioredoxin + UDP (R02018, EC 1.17.4.1). Catalysed by ribonucleoside-diphosphate reductase subunit M1: RnrL; ribonucleoside-diphosphate reductase subunit M2: RnrS.
8. dUDP <=> dUTP. ATP + dUDP <=> ADP + dUTP (R02331, EC 2.7.4.6). Catalysed by nucleoside-diphosphate kinase: nmdyn-D7, 135072588, awd.

Reaction sequence 2:
1. AMP => IMP. AMP + H2O <=> IMP + Ammonia (R00181, EC 3.5.4.6). Catalysed by AMP deaminase: 135080475, 135080476.
2. IMP => Inosine. IMP + H2O <=> Inosine + Orthophosphate (R01126, EC 3.1.3.5). Catalysed by 5'-nucleotidase: Nt5b (135076184), 135083075.
3. From the substrate of step 1: AMP => Adenosine. AMP + H2O <=> Adenosine + Orthophosphate (R00183, EC 3.1.3.5). Catalysed by 5'-nucleotidase: Nt5b, 135083075.
4. Adenosine => Inosine. Adenosine + H2O <=> Inosine + Ammonia (R01560, EC 3.5.4.4). Catalysed by adenosine deaminase CECR1: 135081990, 135082193, 135082194.
5. Inosine <=> Hypoxanthine. Inosine + Orthophosphate <=> Hypoxanthine + alpha-D-Ribose 1-phosphate (R01863, EC 2.4.2.1). Catalysed by purine-nucleoside phosphorylase: 135077544.
6. Hypoxanthine => Xanthine. Hypoxanthine + NAD+ + H2O <=> Xanthine + NADH + H+ (R01768, EC 1.17.1.4). Catalysed by xanthine dehydrogenase/oxidase: Xdh2 (135072578), ry (135072580), 135075971, 135078109, 135078111, 135078132, 135078139, Aox1 (135078171), 135078174, 135078322, Snmp1 (135078334). Alternatively: Hypoxanthine + Oxygen + H2O <=> Xanthine + Hydrogen peroxide (R01769, EC 1.17.3.2). Catalysed by xanthine dehydrogenase/oxidase: Xdh2, ry, 135075971, 135078109, 135078111, 135078132, 135078139, Aox1, 135078174, 135078322, Snmp1.
7. Xanthine => Urate. Xanthine + NAD+ + H2O <=> Urate + NADH + H+ (R02103, EC 1.17.1.4). Catalysed by xanthine dehydrogenase/oxidase: Xdh2, ry, 135075971, 135078109, 135078111, 135078132, 135078139, Aox1, 135078174, 135078322, Snmp1. Alternatively: Xanthine + H2O + Oxygen <=> Urate + Hydrogen peroxide (R02107, EC 1.17.3.2). Catalysed by xanthine dehydrogenase/oxidase: Xdh2, ry, 135075971, 135078109, 135078111, 135078132, 135078139, Aox1, 135078174, 135078322, Snmp1.

Reaction sequence 3:
1. UDP <=> dUDP. Reaction R02018 (RnrL, RnrS), as in step 7 of reaction sequence 1.
2. dUDP <=> dUTP. Reaction R02331 (nmdyn-D7, 135072588, awd), as in step 8 of reaction sequence 1.
3. dUTP => dUMP. dUTP + H2O <=> dUMP + Diphosphate (R02100, EC 3.6.1.23). Catalysed by dUTP diphosphatase: dUTPase (135081734).
4. dUMP => dTMP. dUMP + 5,10-Methylenetetrahydrofolate <=> Dihydrofolate + dTMP (R02101, EC 2.1.1.45). Catalysed by thymidylate synthase: Tyms (135073092).
5. dTMP => dTDP. ATP + dTMP <=> ADP + dTDP (R02094, EC 2.7.4.9). Catalysed by dTMP kinase: 135074418.
6. dTDP <=> dTTP. ATP + dTDP <=> ADP + dTTP (R02093, EC 2.7.4.6). Catalysed by nucleoside-diphosphate kinase: nmdyn-D7, 135072588, awd.

Reaction sequence 4:
1. IMP => N6-(1,2-Dicarboxyethyl)-AMP. GTP + IMP + L-Aspartate <=> GDP + Orthophosphate + N6-(1,2-Dicarboxyethyl)-AMP (R01135, EC 6.3.4.4). Catalysed by adenylosuccinate synthase: Adss (135080532).
2. N6-(1,2-Dicarboxyethyl)-AMP => AMP. N6-(1,2-Dicarboxyethyl)-AMP <=> Fumarate + AMP (R01083, EC 4.3.2.2). Catalysed by adenylosuccinate lyase: Adsl (135074685).
3. AMP <=> ADP. ATP + AMP <=> 2 ADP (R00127, EC 2.7.4.3). Catalysed by adenylate kinase: 135079464, Ak2 (135087629), Ak1 (135088062), 135088624; adenylate kinase: Ak6 (135076282). Alternatively: Nucleoside triphosphate + AMP <=> NDP + ADP (R00333, EC 2.7.4.10). Catalysed by nucleoside-triphosphate--adenylate kinase: Ak3 (135086605).
4. ADP <=> ATP. ATP + NDP <=> ADP + Nucleoside triphosphate (R00331, EC 2.7.4.6). Catalysed by nucleoside-diphosphate kinase: nmdyn-D7, 135072588, awd.

Reaction sequence 5:
1. IMP => Xanthosine 5'-phosphate. IMP + NAD+ + H2O <=> Xanthosine 5'-phosphate + NADH + H+ (R01130, EC 1.1.1.205). Catalysed by IMP dehydrogenase: ras (135073108).
2. Xanthosine 5'-phosphate => GMP. ATP + Xanthosine 5'-phosphate + Ammonia <=> AMP + Diphosphate + GMP (R01230, EC 6.3.5.2). Catalysed by GMP synthase (glutamine-hydrolysing): bur (135078726). Alternatively: ATP + Xanthosine 5'-phosphate + L-Glutamine + H2O <=> AMP + Diphosphate + GMP + L-Glutamate (R01231, EC 6.3.5.2). Catalysed by GMP synthase (glutamine-hydrolysing): bur.
3. GMP <=> GDP. ATP + GMP <=> ADP + GDP (R00332, EC 2.7.4.8). Catalysed by guanylate kinase: 135088592.
4. GDP <=> GTP. ATP + GDP <=> ADP + GTP (R00330, EC 2.7.4.6). Catalysed by nucleoside-diphosphate kinase: nmdyn-D7, 135072588, awd.

Reaction sequence 6:
1. UMP <=> UDP. ATP + UMP <=> ADP + UDP (R00158, EC 2.7.4.14). Catalysed by UMP-CMP kinase: Dak1 (135080108).
2. UDP <=> UTP. ATP + UDP <=> ADP + UTP (R00156, EC 2.7.4.6). Catalysed by nucleoside-diphosphate kinase: nmdyn-D7, 135072588, awd.
3. UTP => CTP. ATP + UTP + Ammonia <=> ADP + Orthophosphate + CTP (R00571, EC 6.3.4.2). Catalysed by CTP synthase: Ctps (135073963). Alternatively: ATP + UTP + L-Glutamine + H2O <=> ADP + Orthophosphate + CTP + L-Glutamate (R00573, EC 6.3.4.2). Catalysed by CTP synthase: Ctps.
4. CTP <=> CDP. ATP + CDP <=> ADP + CTP (R00570, EC 2.7.4.6). Catalysed by nucleoside-diphosphate kinase: nmdyn-D7, 135072588, awd.

Reaction sequence 7:
1. GMP => Guanosine. GMP + H2O <=> Guanosine + Orthophosphate (R01227, EC 3.1.3.5). Catalysed by 5'-nucleotidase: Nt5b, 135083075.
2. Guanosine <=> Guanine. Guanosine + Orthophosphate <=> Guanine + alpha-D-Ribose 1-phosphate (R02147, EC 2.4.2.1). Catalysed by purine-nucleoside phosphorylase: 135077544.
3. Guanine => Xanthine. Guanine + H2O <=> Xanthine + Ammonia (R01676, EC 3.5.4.3). Catalysed by guanine deaminase: 135081583.
4. Xanthine => Urate. Reaction R02103 (Xdh2, ry, 135075971, 135078109, 135078111, 135078132, 135078139, Aox1, 135078174, 135078322, Snmp1), as in step 7 of reaction sequence 2. Alternatively: Reaction R02107 (Xdh2, ry, 135075971, 135078109, 135078111, 135078132, 135078139, Aox1, 135078174, 135078322, Snmp1), as in step 7 of reaction sequence 2.

Further reactions:
- Adenine <=> AMP. AMP + Diphosphate <=> Adenine + 5-Phospho-alpha-D-ribose 1-diphosphate (R00190, EC 2.4.2.7). Catalysed by adenine phosphoribosyltransferase: Aprt (135083259).
- GDP => GMP. GDP + H2O <=> GMP + Orthophosphate (R00328, EC 3.6.1.6). Catalysed by ectonucleoside triphosphate diphosphohydrolase 5/6: NTPase (135082490); soluble calcium-activated nucleotidase 1: 135074651.
- GMP => IMP. IMP + Ammonia + NADP+ <=> GMP + NADPH + H+ (R01134, EC 1.7.1.7). Catalysed by GMP reductase: 135082839.
- Deoxyguanosine => dGMP. ATP + Deoxyguanosine <=> ADP + dGMP (R01967, EC 2.7.1.145). Catalysed by deoxynucleoside kinase: 135074714, 135075078.
- dGMP => Deoxyguanosine. dGMP + H2O <=> Deoxyguanosine + Orthophosphate (R01968, EC 3.1.3.5, 3.1.3.89). Catalysed by 5'-nucleotidase: Nt5b, 135083075; 5'-deoxynucleotidase: 135072852.
- Deoxyguanosine <=> Guanine. Deoxyguanosine + Orthophosphate <=> Guanine + 2-Deoxy-D-ribose 1-phosphate (R01969, EC 2.4.2.1). Catalysed by purine-nucleoside phosphorylase: 135077544.
- dGMP <=> dGDP. ATP + dGMP <=> ADP + dGDP (R02090, EC 2.7.4.8). Catalysed by guanylate kinase: 135088592.
- UMP => Uridine. UMP + H2O <=> Uridine + Orthophosphate (R00963, EC 3.1.3.5). Catalysed by 5'-nucleotidase: Nt5b, 135083075.
- Uridine => UMP. ATP + Uridine <=> ADP + UMP (R00964, EC 2.7.1.48). Catalysed by uridine kinase: l(2)k01209 (135077740), Uck (135079712).
- Uridine => UMP. GTP + Uridine <=> GDP + UMP (R00968, EC 2.7.1.48). Catalysed by uridine kinase: l(2)k01209, Uck.
- Uridine <=> Uracil. Uridine + Orthophosphate <=> Uracil + alpha-D-Ribose 1-phosphate (R01876, EC 2.4.2.3). Catalysed by uridine phosphorylase: 135072540, 135083521.
- CMP => Cytidine. CMP + H2O <=> Cytidine + Orthophosphate (R00511, EC 3.1.3.5, 3.1.3.91). Catalysed by 5'-nucleotidase: Nt5b, 135083075; 7-methylguanosine nucleotidase: 135073547, 135073548.
- Cytidine => CMP. ATP + Cytidine <=> ADP + CMP (R00513, EC 2.7.1.48). Catalysed by uridine kinase: l(2)k01209, Uck.
- CMP <=> CDP. ATP + CMP <=> ADP + CDP (R00512, EC 2.7.4.14). Catalysed by UMP-CMP kinase: Dak1.
- Cytidine => CMP. GTP + Cytidine <=> GDP + CMP (R00517, EC 2.7.1.48). Catalysed by uridine kinase: l(2)k01209, Uck.
- Cytidine => Uridine. Cytidine + H2O <=> Uridine + Ammonia (R01878, EC 3.5.4.5). Catalysed by cytidine deaminase: 135078958.
- dCMP => dUMP. dCMP + H2O <=> dUMP + Ammonia (R01663, EC 3.5.4.12). Catalysed by dCMP deaminase: 135081269.
- dUMP => dUDP. ATP + dUMP <=> ADP + dUDP (R02098, EC 2.7.4.9). Catalysed by dTMP kinase: 135074418.
- dUMP => Deoxyuridine. dUMP + H2O <=> Deoxyuridine + Orthophosphate (R02102, EC 3.1.3.5, 3.1.3.89). Catalysed by 5'-nucleotidase: Nt5b, 135083075; 5'-deoxynucleotidase: 135072852.
- Deoxyuridine => dUMP. ATP + Deoxyuridine <=> ADP + dUMP (R02099, EC 2.7.1.145). Catalysed by deoxynucleoside kinase: 135074714, 135075078.
- dCMP => Deoxycytidine. dCMP + H2O <=> Deoxycytidine + Orthophosphate (R01664, EC 3.1.3.5, 3.1.3.89). Catalysed by 5'-nucleotidase: Nt5b, 135083075; 5'-deoxynucleotidase: 135072852.
- Deoxycytidine => dCMP. ATP + Deoxycytidine <=> ADP + dCMP (R01666, EC 2.7.1.145). Catalysed by deoxynucleoside kinase: 135074714, 135075078.
- dCMP <=> dCDP. ATP + dCMP <=> ADP + dCDP (R01665, EC 2.7.4.14). Catalysed by UMP-CMP kinase: Dak1.
- Deoxycytidine => Deoxyuridine. Deoxycytidine + H2O <=> Deoxyuridine + Ammonia (R02485, EC 3.5.4.5). Catalysed by cytidine deaminase: 135078958.
- dTMP => Thymidine. dTMP + H2O <=> Thymidine + Orthophosphate (R01569, EC 3.1.3.5, 3.1.3.89). Catalysed by 5'-nucleotidase: Nt5b, 135083075; 5'-deoxynucleotidase: 135072852.
- Thymidine => dTMP. ATP + Thymidine <=> ADP + dTMP (R01567, EC 2.7.1.145). Catalysed by deoxynucleoside kinase: 135074714, 135075078.
- Adenosine <=> AMP. ATP + Adenosine <=> ADP + AMP (R00185, EC 2.7.1.20). Catalysed by adenosine kinase: Adk2 (135078692).
- Adenosine <=> Adenine. Adenosine + Orthophosphate <=> Adenine + alpha-D-Ribose 1-phosphate (R01561, EC 2.4.2.1). Catalysed by purine-nucleoside phosphorylase: 135077544.
- Xanthosine 5'-phosphate => Xanthosine. Xanthosine 5'-phosphate + H2O <=> Xanthosine + Orthophosphate (R02719, EC 3.1.3.5). Catalysed by 5'-nucleotidase: Nt5b, 135083075.
- Xanthosine <=> Xanthine. Xanthosine + Orthophosphate <=> Xanthine + alpha-D-Ribose 1-phosphate (R02297, EC 2.4.2.1). Catalysed by purine-nucleoside phosphorylase: 135077544.
- ATP => ADP. ATP + H2O <=> ADP + Orthophosphate (R00086, EC 3.6.1.15). Catalysed by nucleoside-triphosphatase: 135074399.
- XTP => Xanthosine 5'-phosphate. XTP + H2O <=> Xanthosine 5'-phosphate + Diphosphate (R02720, EC 3.6.1.66). Catalysed by XTP/dITP diphosphohydrolase: 135088348.
- dIDP <=> dITP. ATP + dIDP <=> ADP + dITP (R03530, EC 2.7.4.6). Catalysed by nucleoside-diphosphate kinase: nmdyn-D7, 135072588, awd.
- dITP => 2'-Deoxyinosine 5'-phosphate. dITP + H2O <=> 2'-Deoxyinosine 5'-phosphate + Diphosphate (R03531, EC 3.6.1.66). Catalysed by XTP/dITP diphosphohydrolase: 135088348.
- 2'-Deoxyinosine 5'-phosphate => Deoxyinosine. 2'-Deoxyinosine 5'-phosphate + H2O <=> Deoxyinosine + Orthophosphate (R12958, EC 3.1.3.5, 3.1.3.89). Catalysed by 5'-nucleotidase: Nt5b, 135083075; 5'-deoxynucleotidase: 135072852.
- Deoxyinosine <=> Hypoxanthine. Deoxyinosine + Orthophosphate <=> Hypoxanthine + 2-Deoxy-D-ribose 1-phosphate (R02748, EC 2.4.2.1). Catalysed by purine-nucleoside phosphorylase: 135077544.
- IDP <=> ITP. ATP + IDP <=> ADP + ITP (R00722, EC 2.7.4.6). Catalysed by nucleoside-diphosphate kinase: nmdyn-D7, 135072588, awd.
- IDP => IMP. IDP + H2O <=> IMP + Orthophosphate (R00961, EC 3.6.1.6). Catalysed by ectonucleoside triphosphate diphosphohydrolase 5/6: NTPase; soluble calcium-activated nucleotidase 1: 135074651.
- dAMP <=> dADP. ATP + dAMP <=> ADP + dADP (R01547, EC 2.7.4.3). Catalysed by adenylate kinase: 135079464, Ak2, Ak1, 135088624; adenylate kinase: Ak6.
- dAMP => Deoxyadenosine. dAMP + H2O <=> Deoxyadenosine + Orthophosphate (R02088, EC 3.1.3.5, 3.1.3.89). Catalysed by 5'-nucleotidase: Nt5b, 135083075; 5'-deoxynucleotidase: 135072852.
- Deoxyadenosine => dAMP. ATP + Deoxyadenosine <=> ADP + dAMP (R02089, EC 2.7.1.145). Catalysed by deoxynucleoside kinase: 135074714, 135075078.
- Deoxyadenosine => Deoxyinosine. Deoxyadenosine + H2O <=> Deoxyinosine + Ammonia (R02556, EC 3.5.4.4). Catalysed by adenosine deaminase CECR1: 135081990, 135082193, 135082194.
- Deoxyadenosine <=> Adenine. Deoxyadenosine + Orthophosphate <=> Adenine + 2-Deoxy-D-ribose 1-phosphate (R02557, EC 2.4.2.1). Catalysed by purine-nucleoside phosphorylase: 135077544.

The pathway described above: Nucleotide metabolism - Ostrinia nubilalis (European corn borer)
KEGG pathway onu01232
Class: Pathway map

Modules complete in this genome:
- Adenine ribonucleotide biosynthesis, IMP => ADP,ATP (M00049)
- Guanine ribonucleotide biosynthesis, IMP => GDP,GTP (M00050)
- Pyrimidine ribonucleotide biosynthesis, UMP => UDP/UTP,CDP/CTP (M00052)
- Deoxyribonucleotide biosynthesis, ADP/GDP/CDP/UDP => dATP/dGTP/dCTP/dUTP (M00053)
- Pyrimidine deoxyribonucleotide biosynthesis, UDP => dTTP (M00938)
- Guanine ribonucleotide degradation, GMP => Urate (M00959)
- Adenine ribonucleotide degradation, AMP => Urate (M00958)
